One subsystem of KBase model GCF_000355765.4, a genome-scale metabolic model of Nitrosospira lacus: 8 reactions and 7 genes.
The model file names no subsystems; reactions are grouped by the subsystem or pathway that their identifiers have in BiGG, VMH, KEGG or MetaCyc, so a group may be only a fragment of its pathway.

1. (R)-Glycerate:NAD+ oxidoreductase, EC 1.1.1.60
   NAD + Glycerate <-> NADH + H+ + Tartronate semialdehyde  (cytosol)
   Genes: EBAPG3_RS01895

2. (R)-Glycerate:NADP+ oxidoreductase, EC 1.1.1.60
   NADP + Glycerate <-> NADPH + H+ + Tartronate semialdehyde  (cytosol)
   Genes: EBAPG3_RS01895

3. L-Glutamate:ferredoxin oxidoreductase (transaminating), EC 1.4.7.1
   2 L-Glutamate + 2 Oxidizedferredoxin <-> 2-Oxoglutarate + L-Glutamine + 2 H+ + 2 Reducedferredoxin  (cytosol)
   Genes: EBAPG3_RS07460

4. 2-Phosphoglycolate phosphohydrolase, EC 3.1.3.18
   H2O + 2-Phosphoglycolate -> Phosphate + Glycolate  (cytosol)
   Genes: EBAPG3_RS00220

5. Glycolate:oxygen 2-oxidoreductase, EC 1.1.3.15
   O2 + Glycolate -> H2O2 + Glyoxalate  (cytosol)
   Genes: EBAPG3_RS01890

6. aldehyde dehydrogenase (glyoxylate, NAD)
   H2O + NAD + Glyoxalate <-> NADH + 2 H+ + Oxalate  (cytosol)
   Genes: EBAPG3_RS08585 and EBAPG3_RS10895

7. (3S)-3-carboxy-3-hydroxypropanoyl-CoA glyoxylate-lyase (acetyl-CoA-forming), EC 4.1.3.24
   Malyl-CoA <-> Acetyl-CoA + Glyoxalate  (cytosol)
   Genes: EBAPG3_RS12585

8. glycolaldehyde:NAD+ oxidoreductase, EC 1.2.1.21
   H2O + NAD + Glycolaldehyde -> NADH + 2 H+ + Glycolate  (cytosol)

Subsystem: Glyoxylate and dicarboxylate metabolism